Selenocompound metabolism in Haemophilus influenzae (strain ATCC 51907 / DSM 11121 / KW20 / Rd)
Subsystem of Path2Models BMID000000140842, a genome-scale metabolic model of Haemophilus influenzae (strain ATCC 51907 / DSM 11121 / KW20 / Rd). It holds 9 reactions and 7 genes.
The model assigns no subsystems; reactions are grouped by the KEGG pathway of their KEGG reaction, so a group may be only a fragment of its pathway. Arrows are two-way because the pipeline did not curate directions.

reaction | equation | compartment | EC | gene rule | PMID
MNXR15372_i: Hydrogen selenide:NADP+ oxidoreductase | 2 H(+) + 3 H2O + 3 NADP(+) + hydrogen selenide ⇌ 5 H(+) + selenous acid + 3 NADPH | intracellular | 1.8.1.2, 1.8.1.9 | HI1158 | -
MNXR4805_i: ATP:selenide, water phosphotransferase | H2O + ATP + hydrogen selenide ⇌ H(+) + selenophosphate + AMP + phosphate | intracellular | 2.7.9.3 | HI0200m | -
MNXR55909_i: selenophosphate:L-seryl-tRNASec selenium transferase | H(+) + phosphate + L-selenocysteinyl-tRNA(Sec) ⇌ selenophosphate + L-seryl-tRNA(Sec) | intracellular | 2.9.1.1 | HI0708 | -
MNXR59708_i: Selenomethionine:tRNAMet ligase (AMP-forming) | diphosphate(3-) + AMP + Sem-tRNA(Met) ⇌ L-selenomethionine + ATP + tRNA(Met) | intracellular | 6.1.1.10 | HI1276 | -
MNXR61122_i: 5-methyltetrahydropteroyltri-L-glutamate:L-selenohomocysteine Se-methyltransferase | 5 H(+) + L-selenomethionine + tetrahydropteroyltri-L-glutamate(4-) ⇌ 5 H(+) + selenohomocysteine + 5-methyltetrahydropteroyltri-L-glutamate(4-) | intracellular | 2.1.1.13, 2.1.1.14 | HI1702 | -
MNXR15847_i: Selenocystathionine L-homocysteine-lyase (deaminating) | 2 H(+) + NH4(+) + pyruvate + selenohomocysteine ⇌ 2 H(+) + L-selenocystathionine + H2O | intracellular | 4.4.1.8 | HI0122 | -
MNXR15849_i: O-phosphorylhomoserine:selenocysteine Se-(3-amino-3-carboxypropyl)transferase | H(+) + O-phosphonato-L-homoserine(2-) + L-selenocysteine zwitterion ⇌ H(+) + L-selenocystathionine + phosphate | intracellular | 2.5.1.-, 2.5.1.48 | HI0086 | -
MNXR11613_i: O4-succinyl-L-homoserine:L-selenocysteine Se-(3-amino-3-carboxypropyl)transferase | H(+) + L-selenocystathionine + succinate(2-) ⇌ L-selenocysteine zwitterion + O-succinyl-L-homoserinate(1-) | intracellular | 2.5.1.48 | HI0086 | -
MNXR61128_i: methaneselenol:NADP+ oxidoreductase | 2 H2O + 2 NADP(+) + methylselenol ⇌ 2 H(+) + Methylselenic acid + 2 NADPH | intracellular | 1.8.1.9 | HI1158 | -

Genes: HI1158, HI0200m, HI1276, HI0086, HI0708, HI0122, HI1702